One subsystem of Shigella_flexneri_2a_str._2457T_SEED_model (yw595/SEED), a genome-scale metabolic model of Shigella flexneri 2a str. 2457T: 15 reactions and 24 genes.

1. (S)-malate:NAD+ oxidoreductase, EC 1.1.1.299, 1.1.1.37
   NAD + L-Malate <-> NADH + Oxaloacetate + H+  (cytosol)
   Genes: peg.2997

2. Citrate oxaloacetate-lyase ((pro-3S)-CH2COO- -> acetyl-CoA), EC 2.3.3.3
   H2O + Acetyl-CoA + Oxaloacetate -> CoA + H+ + Citrate  (cytosol)
   Genes: peg.546

3. citrate hydro-lyase, EC 4.2.1.3
   Citrate <-> Isocitrate  (cytosol)
   Genes: peg.112 and peg.1227

4. Isocitrate:NADP+ oxidoreductase (decarboxylating), EC 1.1.1.42
   NADP + Isocitrate <-> NADPH + H+ + Oxalosuccinate  (cytosol)
   Genes: peg.1112

5. Oxalosuccinate:NADP+ oxidoreductase (decarboxylating), EC 1.1.1.42
   H+ + Oxalosuccinate -> CO2 + 2-Oxoglutarate  (cytosol)
   Genes: peg.1112

6. 2-Oxoglutarate:Thiamin diphosphate 2-oxidoreductase(decarboxylating, EC 1.2.4.2
   2-Oxoglutarate + TPP + H+ -> CO2 + 3-Carboxy-1-hydroxypropyl-ThPP  (cytosol)
   Genes: peg.540

7. 3-Carboxy-1-hydroxypropyl-ThPP:lipoamde, EC 1.2.4.2
   Lipoamide + 3-Carboxy-1-hydroxypropyl-ThPP <-> TPP + S-Succinyldihydrolipoamide  (cytosol)
   Genes: peg.540

8. succinyl-CoA:enzyme N6-(dihydrolipoyl)lysine S-succinyltransferase, EC 2.3.1.61
   Succinyl-CoA + Dihydrolipoamide <-> CoA + S-Succinyldihydrolipoamide  (cytosol)
   Genes: peg.539

9. isocitrate hydro-lyase, EC 4.2.1.3
   Isocitrate <-> H2O + cis-Aconitate  (cytosol)
   Genes: (peg.112) or (peg.1227)

10. citrate hydro-lyase, EC 4.2.1.3
   Citrate <-> H2O + cis-Aconitate  (cytosol)
   Genes: (peg.112) or (peg.1227)

11. Citrate oxaloacetate-lyase ((pro-3S)-CH2COO- -->acetate), EC 4.1.3.6
   Citrate <-> Acetate + Oxaloacetate  (cytosol)
   Genes: peg.501 and peg.502 and peg.503

12. (S)-Malate hydro-lyase, EC 4.2.1.2
   L-Malate <-> H2O + Fumarate  (cytosol)
   Genes: (peg.1555 and peg.1556) or (peg.3120)

13. Succinate:(acceptor) oxidoreductase, EC 1.3.99.1
   FAD + Succinate <-> Fumarate + FADH2  (cytosol)
   Genes: (peg.3957 and peg.3958 and peg.3959 and peg.3960) or (peg.542 and peg.543 and peg.544 and peg.545)

14. Succinate:CoA ligase (ADP-forming), EC 6.2.1.5
   ATP + CoA + Succinate <-> ADP + Phosphate + Succinyl-CoA  (cytosol)
   Genes: peg.537 and peg.538

15. Dihydrolipoamide:NAD+ oxidoreductase, EC 1.8.1.4
   NAD + Dihydrolipoamide <-> NADH + H+ + Lipoamide  (cytosol)
   Genes: peg.111

Subsystem: TCA Cycle